Cardiolipin Biosynthesis CL(16:1(9Z)/22:5(7Z,10Z,13Z,16Z,19Z)/22:5(7Z,10Z,13Z,16Z,19Z)/20:4(5Z,8Z,11Z,14Z)) (SMP0027888, PW028765)

Organism: Homo sapiens
Category: Metabolite Pathway / Metabolic

Summary
Cardiolipin (CL) is an important component of the inner mitochondrial membrane where it constitutes about 20% of the total lipid composition. It is essential for the optimal function of numerous enzymes that are involved in mitochondrial energy metabolism. (Wikipedia) Cardiolipin biosynthesis occurs mainly in the mitochondria, but there also exists an alternative synthesis route for CDP-diacylglycerol that takes place in the endoplasmic reticulum. This second route may supplement this pathway. All membrane-localized enzymes are coloured dark green in the image. First, dihydroxyacetone phosphate (or glycerone phosphate) from glycolysis is used by the cytosolic enzyme glycerol-3-phosphate dehydrogenase [NAD(+)] to synthesize sn-glycerol 3-phosphate. Second, the mitochondrial outer membrane enzyme glycerol-3-phosphate acyltransferase esterifies an acyl-group to the sn-1 position of sn-glycerol 3-phosphate to form 1-acyl-sn-glycerol 3-phosphate (lysophosphatidic acid or LPA). Third, the enzyme 1-acyl-sn-glycerol-3-phosphate acyltransferase converts LPA into phosphatidic acid (PA or 1,2-diacyl-sn-glycerol 3-phosphate) by esterifying an acyl-group to the sn-2 position of the glycerol backbone. PA is then transferred to the inner mitochondrial membrane to continue cardiolipin synthesis. Fourth, magnesium-dependent phosphatidate cytidylyltransferase catalyzes the conversion of PA into CDP-diacylglycerol. Fifth, CDP-diacylglycerol--glycerol-3-phosphate 3-phosphatidyltransferase synthesizes phosphatidylglycerophosphate (PGP). Sixth, phosphatidylglycerophosphatase and protein-tyrosine phosphatase dephosphorylates PGP to form phosphatidylglycerol (PG). Last, cardiolipin synthase catalyzes the synthesis of cardiolipin by transferring a phosphatidyl group from a second CDP-diacylglycerol to PG. It requires a divalent metal cation cofactor.

Reactions
1. NADH + Dihydroxyacetone phosphate + Hydrogen Ion => NAD + Glycerol 3-phosphate; catalysed by Glycerol-3-phosphate dehydrogenase [NAD(+)], cytoplasmic (GPD1)
2. Palmitoleyl-CoA + Glycerol 3-phosphate => Coenzyme A + LPA(16:1(9Z)/0:0); catalysed by Glycerol-3-phosphate acyltransferase 1, mitochondrial (GPAM)
3. Clupanodonoyl-CoA + LPA(16:1(9Z)/0:0) => Coenzyme A + PA(16:1(9Z)/22:5(7Z,10Z,13Z,16Z,19Z)); catalysed by 1-acyl-sn-glycerol-3-phosphate acyltransferase epsilon (AGPAT5)
4. PA(16:1(9Z)/22:5(7Z,10Z,13Z,16Z,19Z)) + Cytidine triphosphate => Pyrophosphate + CDP-DG(16:1(9Z)/22:5(7Z,10Z,13Z,16Z,19Z)); catalysed by Phosphatidate cytidylyltransferase 2 (CDS2); EC 2.7.7.41
5. Glycerol 3-phosphate + CDP-DG(16:1(9Z)/22:5(7Z,10Z,13Z,16Z,19Z)) => Cytidine monophosphate + PGP(16:1(9Z)/22:5(7Z,10Z,13Z,16Z,19Z)); catalysed by CDP-diacylglycerol--glycerol-3-phosphate 3-phosphatidyltransferase, mitochondrial (PGS1); EC 2.7.8.5
6. PGP(16:1(9Z)/22:5(7Z,10Z,13Z,16Z,19Z)) + Water => PG(16:1(9Z)/22:5(7Z,10Z,13Z,16Z,19Z)) + Phosphate; catalysed by Phosphatidylglycerophosphatase and protein-tyrosine phosphatase 1 (PTPMT1)
7. CDP-DG(22:5(7Z,10Z,13Z,16Z,19Z)/20:4(5Z,8Z,11Z,14Z)) + PG(16:1(9Z)/22:5(7Z,10Z,13Z,16Z,19Z)) => Cytidine monophosphate + CL(16:1(9Z)/22:5(7Z,10Z,13Z,16Z,19Z)/22:5(7Z,10Z,13Z,16Z,19Z)/20:4(5Z,8Z,11Z,14Z)); catalysed by Cardiolipin synthase (CRLS1)

Linked pathways
Glycolysis via Dihydroxyacetone phosphate

Proteins
Phosphatidate cytidylyltransferase 2 (CDS2, O95674); Cardiolipin synthase (CRLS1, Q9UJA2); CDP-diacylglycerol--glycerol-3-phosphate 3-phosphatidyltransferase, mitochondrial (PGS1, Q32NB8); Glycerol-3-phosphate acyltransferase 1, mitochondrial (GPAM, Q9HCL2); Glycerol-3-phosphate dehydrogenase [NAD(+)], cytoplasmic (GPD1, P21695); Phosphatidylglycerophosphatase and protein-tyrosine phosphatase 1 (PTPMT1, Q8WUK0); 1-acyl-sn-glycerol-3-phosphate acyltransferase epsilon (AGPAT5, Q9NUQ2)

Metabolites
CDP-DG(16:1(9Z)/22:5(7Z,10Z,13Z,16Z,19Z)); CDP-DG(22:5(7Z,10Z,13Z,16Z,19Z)/20:4(5Z,8Z,11Z,14Z)); CL(16:1(9Z)/22:5(7Z,10Z,13Z,16Z,19Z)/22:5(7Z,10Z,13Z,16Z,19Z)/20:4(5Z,8Z,11Z,14Z)); Clupanodonoyl-CoA; Coenzyme A; Cytidine monophosphate; Cytidine triphosphate; Dihydroxyacetone phosphate; Glycerol 3-phosphate; Hydrogen Ion; LPA(16:1(9Z)/0:0); NAD; NADH; PA(16:1(9Z)/22:5(7Z,10Z,13Z,16Z,19Z)); PG(16:1(9Z)/22:5(7Z,10Z,13Z,16Z,19Z)); PGP(16:1(9Z)/22:5(7Z,10Z,13Z,16Z,19Z)); Palmitoleyl-CoA; Phosphate; Pyrophosphate; Water

References
PMID 16678169, PMID 21173190, PMID 22409430, PMID 18238778, PMID 16460752, PMID 24549054, PMID 7772607, PMID 14702039, PMID 17974005